Butanoate metabolism in Streptococcus agalactiae GB00955
Subsystem of AGORA2 Streptococcus agalactiae GB00955, a genome-scale metabolic model of Streptococcus agalactiae GB00955, version 2.01. It holds 5 reactions and 10 genes.

1. acetolactate decarboxylase, EC 4.1.1.5
   (S)-2-Acetolactate + H+ → (R)-Acetoin + CO2  (cytosol)
   Genes: SAG0369_RS113665 or WP_000005478.1

2. acetoin dehydrogenase complex, EC 2.3.1.190
   (R)-Acetoin + CoA + NAD+ ⇌ Acetaldehyde + Acetyl-CoA + H+ + NADH  (cytosol)
   Genes: SAG0369_RS120515 and SAG0369_RS120510 and SAG0369_RS120500 and SAG0369_RS120505

3. R R butanediol dehydrogenase, EC 1.1.1.4
   R R 2 3 Butanediol + NAD+ ⇌ (R)-Acetoin + H+ + NADH  (cytosol)
   Genes: SAG0369_RS111305

4. acetoacetyl-CoA reductase reversible
   Acetoacetyl-CoA + H+ + NADPH → (S)-3-hydroxybutanoyl-CoA(4-) + NADP+  (cytosol)
   Genes: (SAG0369_RS117085 or WP_000153115.1) or (SAG0369_RS117085 or WP_000153115.1)

5. succinate-semialdehyde dehydrogenase (NAD), reversible, EC 1.2.1.16, 1.2.1.24
   H2O + NAD+ + Succinic semialdehyde ⇌ 2 H+ + NADH + Succinate  (cytosol)
   Genes: SAG0369_RS112700

Genes: SAG0369_RS113665, WP_000005478.1, SAG0369_RS120515, SAG0369_RS120510, SAG0369_RS120500, SAG0369_RS120505, SAG0369_RS111305, SAG0369_RS117085, WP_000153115.1, SAG0369_RS112700